iCH360_with_rpp (MathiasWagner-99/RuBisCO-Oxygenation-Data-analysis): Transport, Inner Membrane
Organism: Escherichia coli str. K-12 substr. MG1655
23 reactions and 42 genes.
The model file names no subsystems; reactions are grouped by the subsystem or pathway that their identifiers have in BiGG, VMH, KEGG or MetaCyc, so a group may be only a fragment of its pathway.

1. 2-oxoglutarate reversible transport via symport (periplasm)
   2-Oxoglutarate [periplasm] + H+ [periplasm] <-> 2-Oxoglutarate [cytosol] + H+ [cytosol]
   Genes: kgtP [b2587]

2. D-xylose transport in via proton symport (periplasm)
   H+ [periplasm] + D-Xylose [periplasm] -> H+ [cytosol] + D-Xylose [cytosol]
   Genes: xylE [b4031]

3. Pyruvate reversible transport via proton symport (periplasm)
   H+ [periplasm] + Pyruvate [periplasm] <-> H+ [cytosol] + Pyruvate [cytosol]
   Genes: btsT [b4354] or cstA [b0598]

4. CO2 transporter via diffusion (periplasm)
   CO2 [periplasm] <-> CO2 [cytosol]
   Genes: none (spontaneous)

5. Fumarate transport via proton symport (2 H) (periplasm)
   Fumarate [periplasm] + 2 H+ [periplasm] -> Fumarate [cytosol] + 2 H+ [cytosol]
   Genes: dctA [b3528] or dauA [b1206]

6. Acetaldehyde reversible transport (periplasm)
   Acetaldehyde [periplasm] <-> Acetaldehyde [cytosol]
   Genes: none (spontaneous)

7. Acetate reversible transport via proton symport (periplasm)
   Acetate [periplasm] + H+ [periplasm] <-> Acetate [cytosol] + H+ [cytosol]
   Genes: satP [b0010]

8. Malate transport via proton symport (2 H) (periplasm)
   2 H+ [periplasm] + L-Malate [periplasm] -> 2 H+ [cytosol] + L-Malate [cytosol]
   Genes: dctA [b3528]

9. D-ribose transport via ABC system (periplasm), EC 3.6.3.17
   ATP [cytosol] + H2O [cytosol] + D-Ribose [periplasm] -> ADP [cytosol] + H+ [cytosol] + Phosphate [cytosol] + D-Ribose [cytosol]
   Genes: (rbsA [b3749] and rbsC [b3750] and rbsB [b3751] and rbsD [b3748]) or (alsA [b4087] and alsC [b4086] and alsB [b4088] and rbsD [b3748]) or (yjfF [b4231] and ytfR [b4485] and ytfT [b4230] and ytfQ [b4227] and rbsD [b3748])

10. D-glycerate transport via proton symport, reversible (periplasm)
   (R)-Glycerate [periplasm] + H+ [periplasm] <-> (R)-Glycerate [cytosol] + H+ [cytosol]
   Genes: gudP [b2789] or garP [b3127]

11. Glycerol transport via channel (periplasm)
   Glycerol [cytosol] <-> Glycerol [periplasm]
   Genes: glpF [b3927] (can also be spontaneous)

12. H2O transport via diffusion (periplasm)
   H2O [periplasm] <-> H2O [cytosol]
   Genes: aqpZ [b0875] (can also be spontaneous)

13. L-glutamine transport via ABC system (periplasm), EC 3.6.3.21
   ATP [cytosol] + L-Glutamine [periplasm] + H2O [cytosol] -> ADP [cytosol] + L-Glutamine [cytosol] + H+ [cytosol] + Phosphate [cytosol]
   Genes: glnQ [b0809] and glnP [b0810] and glnH [b0811]

14. L-glutamate transport via proton symport, reversible (periplasm)
   L-Glutamate [periplasm] + H+ [periplasm] <-> L-Glutamate [cytosol] + H+ [cytosol]
   Genes: gltP [b4077]

15. D-gluconate transport via proton symport, reversible (periplasm)
   D-Gluconate [periplasm] + H+ [periplasm] <-> D-Gluconate [cytosol] + H+ [cytosol]
   Genes: gntP [b4321] or gntT [b3415] or gntU [b4476] or idnT [b4265]

16. D-glucose transport via PEP:Pyr PTS (periplasm)
   D-Glucose [periplasm] + Phosphoenolpyruvate [cytosol] -> D-Glucose 6-phosphate [cytosol] + Pyruvate [cytosol]
   Genes: (bglF [b3722] and ptsI [b2416] and ptsH [b2415]) or (manZ [b1819] and manY [b1818] and manX [b1817] and ptsI [b2416] and ptsH [b2415]) or (ptsG [b1101] and crr [b2417] and ptsI [b2416] and ptsH [b2415])

17. D-lactate transport via proton symport (periplasm)
   H+ [periplasm] + D-Lactate [periplasm] <-> H+ [cytosol] + D-Lactate [cytosol]
   Genes: glcA [b2975] or lldP [b3603]

18. Fructose transport via PEP:Pyr PTS (f6p generating) (periplasm)
   D-Fructose [periplasm] + Phosphoenolpyruvate [cytosol] -> D-Fructose 6-phosphate [cytosol] + Pyruvate [cytosol]
   Genes: manZ [b1819] and manY [b1818] and manX [b1817] and ptsI [b2416] and ptsH [b2415]

19. Ethanol reversible transport via diffusion (periplasm)
   Ethanol [periplasm] <-> Ethanol [cytosol]
   Genes: none (spontaneous)

20. Succinate transport via proton symport (2 H) (periplasm)
   2 H+ [periplasm] + Succinate [periplasm] -> 2 H+ [cytosol] + Succinate [cytosol]
   Genes: dauA [b1206] or satP [b0010] or dctA [b3528]

21. Succinate transport via diffusion in (periplasm)
   Succinate [cytosol] -> Succinate [periplasm]
   Genes: dauA [b1206] or satP [b0010] or dctA [b3528]

22. Formate transport via diffusion (cytoplasm to periplasm)
   Formate [cytosol] -> Formate [periplasm]
   Genes: focA [b0904] or focB [b2492]

23. Formate transport via proton symport (uptake only, periplasm)
   Formate [periplasm] + H+ [periplasm] -> Formate [cytosol] + H+ [cytosol]
   Genes: focA [b0904] or focB [b2492]